# Biosynthesis of amino acids - Fervidobacterium ngatamarikiense
KEGG pathway fng01230
Organism: Fervidobacterium ngatamarikiense (Prokaryotes > Bacteria > Thermotogota > Fervidobacterium)
Projected from a reference pathway through KEGG orthologs, so not all of it need apply to this organism.
Only part of this genome's gene assignments is listed here.
Class: Pathway map

[Glycolysis, core module involving three-carbon compounds (module M00002, complete in this genome)]
(1) Glycerone phosphate <=> D-Glyceraldehyde 3-phosphate. D-Glyceraldehyde 3-phosphate <=> Glycerone phosphate (R01015, EC 5.3.1.1). Catalysed by triosephosphate isomerase (TIM): tpiA (JM64_05205).
(2) D-Glyceraldehyde 3-phosphate <=> 3-Phospho-D-glyceroyl phosphate. D-Glyceraldehyde 3-phosphate + Orthophosphate + NAD+ <=> 3-Phospho-D-glyceroyl phosphate + NADH + H+ (R01061, EC 1.2.1.12). Catalysed by glyceraldehyde 3-phosphate dehydrogenase (phosphorylating): JM64_05215.
(3) 3-Phospho-D-glyceroyl phosphate <=> 3-Phospho-D-glycerate. ATP + 3-Phospho-D-glycerate <=> ADP + 3-Phospho-D-glyceroyl phosphate (R01512, EC 2.7.2.3). Catalysed by phosphoglycerate kinase: pgk (JM64_05210).
(4) 3-Phospho-D-glycerate <=> 2-Phospho-D-glycerate. Reaction R01518.
(5) 2-Phospho-D-glycerate <=> Phosphoenolpyruvate. 2-Phospho-D-glycerate <=> Phosphoenolpyruvate + H2O (R00658, EC 4.2.1.11). Catalysed by enolase 1/2/3: eno (JM64_06855).
(6) Phosphoenolpyruvate => Pyruvate. Reaction R00200.

[Cysteine biosynthesis, serine => cysteine (module M00021, complete in this genome)]
(1) L-Serine => O-Acetyl-L-serine. L-Serine + Acetyl-CoA <=> O-Acetyl-L-serine + CoA (R00586, EC 2.3.1.30). Catalysed by serine O-acetyltransferase: JM64_03990.
(2) O-Acetyl-L-serine + Hydrogen sulfide => L-Cysteine. O-Acetyl-L-serine + Hydrogen sulfide <=> L-Cysteine + Acetate (R00897, EC 2.5.1.47). Catalysed by cysteine synthase: JM64_03995.

[Further reactions]
  3-Methyl-2-oxobutanoic acid <=> L-Valine. L-Valine + 2-Oxoglutarate <=> 3-Methyl-2-oxobutanoic acid + L-Glutamate (R01214, EC 2.6.1.42). Catalysed by branched-chain amino acid aminotransferase: JM64_08295.
  (S)-3-Methyl-2-oxopentanoic acid <=> L-Isoleucine. L-Isoleucine + 2-Oxoglutarate <=> (S)-3-Methyl-2-oxopentanoic acid + L-Glutamate (R02199, EC 2.6.1.42). Catalysed by branched-chain amino acid aminotransferase: JM64_08295.
  L-Aspartate => 4-Phospho-L-aspartate. ATP + L-Aspartate <=> ADP + 4-Phospho-L-aspartate (R00480, EC 2.7.2.4). Catalysed by aspartate kinase: JM64_05640.
  4-Phospho-L-aspartate => L-Aspartate 4-semialdehyde. L-Aspartate 4-semialdehyde + Orthophosphate + NADP+ <=> 4-Phospho-L-aspartate + NADPH + H+ (R02291, EC 1.2.1.11). Catalysed by aspartate-semialdehyde dehydrogenase: JM64_05035.
  D-Ribulose 5-phosphate <=> D-Ribose 5-phosphate. D-Ribose 5-phosphate <=> D-Ribulose 5-phosphate (R01056, EC 5.3.1.6). Catalysed by ribose 5-phosphate isomerase B: JM64_01975.
  D-Fructose 1,6-bisphosphate <=> D-Glyceraldehyde 3-phosphate. D-Fructose 1,6-bisphosphate <=> Glycerone phosphate + D-Glyceraldehyde 3-phosphate (R01068, EC 4.1.2.13). Catalysed by fructose-bisphosphate aldolase, class II: kbaY (JM64_04120).
  Glycine <=> L-Serine. 5,10-Methylenetetrahydrofolate + Glycine + H2O <=> Tetrahydrofolate + L-Serine (R00945, EC 2.1.2.1). Catalysed by glycine hydroxymethyltransferase: glyA (JM64_04955).
  O-Phospho-L-serine => L-Cysteine. O-Phospho-L-serine + Hydrogen sulfide <=> L-Cysteine + Orthophosphate (R07274, EC 2.5.1.47). Catalysed by cysteine synthase: JM64_03995.
  L-Leucine <=> 4-Methyl-2-oxopentanoate. L-Leucine + 2-Oxoglutarate <=> 4-Methyl-2-oxopentanoate + L-Glutamate (R01090, EC 2.6.1.42). Catalysed by branched-chain amino acid aminotransferase: JM64_08295.

[Modules complete in this genome]
  Cysteine biosynthesis, serine => cysteine (M00021)
  Glycolysis, core module involving three-carbon compounds (M00002)
  Pentose phosphate pathway, non-oxidative phase, fructose-6P => ribose-5P (M00007)
